One subsystem of Path2Models BMID000000141190, a genome-scale metabolic model of Methanococcus maripaludis (strain C7 / ATCC BAA-1331): 8 reactions and 10 genes.
The model assigns no subsystems; reactions are grouped by the KEGG pathway of their KEGG reaction, so a group may be only a fragment of its pathway. Arrows are two-way because the pipeline did not curate directions.

1. Biotinyl-5'-AMP:apo-[carboxylase] ligase (AMP-forming), EC 6.3.4.10, 6.3.4.11, 6.3.4.15, 6.3.4.9
   H(+) + AMP + Holo-[carboxylase] <=> biotinyl-5'-AMP + Apo-[carboxylase]  (intracellular)
   Genes: MmarC7_1118

2. biotin:CoA ligase (AMP-forming), EC 6.2.1.11, 6.3.4.10, 6.3.4.11, 6.3.4.15, 6.3.4.9
   H(+) + ATP + biotin <=> diphosphate(3-) + biotinyl-5'-AMP  (intracellular)
   Genes: MmarC7_1118

3. 6-Carboxyhyxanoate:CoA ligase (AMP-forming), EC 6.2.1.14
   diphosphate(3-) + AMP + pimeloyl-CoA(5-) <=> CoA + pimelate(2-) + ATP  (intracellular)
   Genes: MmarC7_0822 or MetaCyc_GHHL_835_MONOMER

4. dethiobiotin:sulfur sulfurtransferase, EC 2.8.1.6
   2 H(+) + dethiobiotin(1-) + 2 S-adenosyl-L-methionine + 2 e(-) + a sulfur acceptor <=> biotin + 2 5'-deoxyadenosine + 2 L-methionine zwitterion  (intracellular)
   Genes: MmarC7_0484 or MmarC7_1125

5. 7,8-Diaminononanoate:carbon-dioxide cyclo-ligase, EC 6.3.3.3
   3 H(+) + dethiobiotin(1-) + ADP + phosphate <=> 7,8-diaminononanoate cation + CO(2) + ATP  (intracellular)
   Genes: MmarC7_0820 or MetaCyc_GHHL_833_MONOMER

6. 6-Carboxyhexanoyl-CoA:L-alanine C-carboxyhexanoyltransferase (decarboxylating), EC 2.3.1.47
   H(+) + L-alanine zwitterion + pimeloyl-CoA(5-) <=> 8-amino-7-oxononanoic acid zwitterion + CoA + CO(2)  (intracellular)
   Genes: MmarC7_0821 or MetaCyc_GHHL_834_MONOMER

7. S-Adenosyl-L-methionine:8-amino-7-oxononanoate aminotransferase, EC 2.6.1.62
   8-amino-7-oxononanoic acid zwitterion + S-adenosyl-L-methionine <=> 7,8-diaminononanoate cation + S-adenosyl-4-methylthio-2-oxobutanoate  (intracellular)
   Genes: MmarC7_0110

8. RXN-11484.c, EC 2.3.1.47
   8-amino-7-oxononanoic acid zwitterion + CO(2) + holo-[acyl-carrier protein] <=> Pimelyl-[acyl-carrier protein] + L-alanine zwitterion  (intracellular)
   Genes: MmarC7_0821

Subsystem: Biotin metabolism